Cardiolipin Biosynthesis CL(14:0/i-17:0/18:2(9Z,11Z)/19:0) (SMP0634732)

Organism: Rattus norvegicus
Category: Metabolite Pathway / Metabolic
Propagated by homology from SMP0203827

Summary:
Cardiolipin (CL) is an important component of the inner mitochondrial membrane where it constitutes about 20% of the total lipid composition. It is essential for the optimal function of numerous enzymes that are involved in mitochondrial energy metabolism (Wikipedia). Cardiolipin biosynthesis occurs mainly in the mitochondria, but there also exists an alternative synthesis route for CDP-diacylglycerol that takes place in the endoplasmic reticulum. This second route may supplement this pathway. All membrane-localized enzymes are coloured dark green in the image. First, dihydroxyacetone phosphate (or glycerone phosphate) from glycolysis is used by the cytosolic enzyme glycerol-3-phosphate dehydrogenase [NAD(+)] to synthesize sn-glycerol 3-phosphate. Second, the mitochondrial outer membrane enzyme glycerol-3-phosphate acyltransferase esterifies an acyl-group to the sn-1 position of sn-glycerol 3-phosphate to form 1-acyl-sn-glycerol 3-phosphate (lysophosphatidic acid or LPA). Third, the enzyme 1-acyl-sn-glycerol-3-phosphate acyltransferase converts LPA into phosphatidic acid (PA or 1,2-diacyl-sn-glycerol 3-phosphate) by esterifying an acyl-group to the sn-2 position of the glycerol backbone. PA is then transferred to the inner mitochondrial membrane to continue cardiolipin synthesis. Fourth, magnesium-dependent phosphatidate cytidylyltransferase catalyzes the conversion of PA into CDP-diacylglycerol. Fifth, CDP-diacylglycerol--glycerol-3-phosphate 3-phosphatidyltransferase synthesizes phosphatidylglycerophosphate (PGP). Sixth, phosphatidylglycerophosphatase and protein-tyrosine phosphatase dephosphorylates PGP to form phosphatidylglycerol (PG). Last, cardiolipin synthase catalyzes the synthesis of cardiolipin by transferring a phosphatidyl group from a second CDP-diacylglycerol to PG. It requires a divalent metal cation cofactor.

References:
PMID 15057822, PMID 22673903, PMID 15489334, PMID 15632090